# Folate biosynthesis - Rhodococcus opacus B4
KEGG pathway rop00790
Organism: Rhodococcus opacus B4 (Prokaryotes > Bacteria > Actinomycetota > Rhodococcus)
Derived from the reference map by orthology, which does not show that the pathway is active here.
Class: Metabolism > Metabolism of cofactors and vitamins

Tetrahydrofolate biosynthesis, GTP => THF (module M00126, complete in this genome)
Step 1: GTP => Formamidopyrimidine nucleoside triphosphate. GTP + H2O <=> Formamidopyrimidine nucleoside triphosphate (R00428, EC 3.5.4.16). Catalysed by GTP cyclohydrolase IA: folE (ROP_00790), folE (ROP_43240), folE (ROP_53730).
Step 2: Formamidopyrimidine nucleoside triphosphate => 2,5-Diaminopyrimidine nucleoside triphosphate. Formamidopyrimidine nucleoside triphosphate + H2O <=> 2,5-Diaminopyrimidine nucleoside triphosphate + Formate (R05046, EC 3.5.4.16). Catalysed by GTP cyclohydrolase IA: folE.
Step 3: 2,5-Diaminopyrimidine nucleoside triphosphate <=> 2,5-Diamino-6-(5'-triphosphoryl-3',4'-trihydroxy-2'-oxopentyl)-amino-4-oxopyrimidine (R05048, EC 3.5.4.16). Catalysed by GTP cyclohydrolase IA: folE.
Step 4: 2,5-Diamino-6-(5'-triphosphoryl-3',4'-trihydroxy-2'-oxopentyl)-amino-4-oxopyrimidine => 7,8-Dihydroneopterin 3'-triphosphate. 7,8-Dihydroneopterin 3'-triphosphate + H2O <=> 2,5-Diamino-6-(5'-triphosphoryl-3',4'-trihydroxy-2'-oxopentyl)-amino-4-oxopyrimidine (R04639, EC 3.5.4.16). Catalysed by GTP cyclohydrolase IA: folE.
Step 5: 7,8-Dihydroneopterin 3'-triphosphate => Dihydroneopterin phosphate. Reaction R04638. No gene is listed for this step.
Step 6: Dihydroneopterin phosphate => 7,8-Dihydroneopterin. Reaction R04621. No gene is listed for this step.
  Alternative to steps 5-6: 7,8-Dihydroneopterin 3'-triphosphate => 7,8-Dihydroneopterin. 7,8-Dihydroneopterin 3'-triphosphate + 3 H2O <=> 7,8-Dihydroneopterin + 3 Orthophosphate (R04620, EC 3.1.3.1). Catalysed by alkaline phosphatase D: ROP_pROB01-02440.
Step 7: 7,8-Dihydroneopterin => 6-(Hydroxymethyl)-7,8-dihydropterin. 7,8-Dihydroneopterin <=> Glycolaldehyde + 6-(Hydroxymethyl)-7,8-dihydropterin (R03504, EC 4.1.2.25). Catalysed by 7,8-dihydroneopterin aldolase/epimerase/oxygenase: folB (ROP_43260).
Step 8: 6-(Hydroxymethyl)-7,8-dihydropterin => 6-Hydroxymethyl-7,8-dihydropterin diphosphate. ATP + 6-(Hydroxymethyl)-7,8-dihydropterin <=> AMP + 6-Hydroxymethyl-7,8-dihydropterin diphosphate (R03503, EC 2.7.6.3). Catalysed by 2-amino-4-hydroxy-6-hydroxymethyldihydropteridine diphosphokinase: folK (ROP_43270).
Step 9: From the product of step 7: 6-(Hydroxymethyl)-7,8-dihydropterin => Dihydropteroate. 6-(Hydroxymethyl)-7,8-dihydropterin + 4-Aminobenzoate <=> Dihydropteroate + H2O (R03066, EC 2.5.1.15). Catalysed by dihydropteroate synthase: ROP_60280, folP (ROP_15020), folP (ROP_43250).
Step 10: From the product of step 8: 6-Hydroxymethyl-7,8-dihydropterin diphosphate => Dihydropteroate. 6-Hydroxymethyl-7,8-dihydropterin diphosphate + 4-Aminobenzoate <=> Diphosphate + Dihydropteroate (R03067, EC 2.5.1.15). Catalysed by dihydropteroate synthase: ROP_60280, folP.
Step 11: Dihydropteroate => Dihydrofolate. ATP + Dihydropteroate + L-Glutamate <=> ADP + Orthophosphate + Dihydrofolate (R02237, EC 6.3.2.12, 6.3.2.17). Catalysed by dihydrofolate synthase / folylpolyglutamate synthase: folC (ROP_10390).
Step 12: Dihydrofolate <=> Tetrahydrofolate. Tetrahydrofolate + NAD+ <=> Dihydrofolate + NADH + H+ (R00936, EC 1.5.1.3). Catalysed by dihydrofolate reductase: folA (ROP_19630). Alternatively: Tetrahydrofolate + NADP+ <=> Dihydrofolate + NADPH + H+ (R00939, EC 1.5.1.3). Catalysed by dihydrofolate reductase: folA.

Molybdenum cofactor biosynthesis, GTP => molybdenum cofactor (module M00880, partly present)
Step 1: GTP => (8S)-3',8-Cyclo-7,8-dihydroguanosine 5'-triphosphate. GTP + S-Adenosyl-L-methionine + Reduced acceptor <=> (8S)-3',8-Cyclo-7,8-dihydroguanosine 5'-triphosphate + 5'-Deoxyadenosine + L-Methionine + Acceptor (R09394, EC 4.1.99.22). Catalysed by GTP 3',8-cyclase: moaA (ROP_64830), ROP_pKNR-00980.
Step 2: (8S)-3',8-Cyclo-7,8-dihydroguanosine 5'-triphosphate => Precursor Z. (8S)-3',8-Cyclo-7,8-dihydroguanosine 5'-triphosphate + H2O <=> Precursor Z + Diphosphate (R11372, EC 4.6.1.17). Catalysed by cyclic pyranopterin monophosphate synthase: moaCB (ROP_64810).
Step 3: Precursor Z => Molybdopterin. Precursor Z + 2 Thiocarboxy-[sulfur-carrier protein] <=> Molybdopterin + 2 Sulfur-carrier protein (R09395, EC 2.8.1.12). Catalysed by molybdopterin synthase catalytic subunit: moaE (ROP_64800).
Step 4: Molybdopterin => Adenylated molybdopterin. Reaction R09726. No gene is listed for this step.
Step 5: Adenylated molybdopterin => Molybdoenzyme molybdenum cofactor. Adenylated molybdopterin + Molybdate <=> Molybdoenzyme molybdenum cofactor + AMP + H2O (R09735, EC 2.10.1.1). Catalysed by molybdopterin molybdotransferase: ROP_56980, moeA (ROP_64820).

Further reactions
  GTP => 2,5-Diamino-6-(5-phospho-D-ribosylamino)pyrimidin-4(3H)-one. GTP + 4 H2O <=> Formate + 2,5-Diamino-6-(5-phospho-D-ribosylamino)pyrimidin-4(3H)-one + 2 Orthophosphate (R00425, EC 3.5.4.25). Catalysed by GTP cyclohydrolase II: ROP_13740; 3,4-dihydroxy 2-butanone 4-phosphate synthase / GTP cyclohydrolase II: ribA (ROP_69510), ribA (ROP_46600), ROP_13740, ribA (ROP_33730).
  7,8-Dihydroneopterin => 7,8-Dihydroxanthopterin. 7,8-Dihydroneopterin + Oxygen <=> 7,8-Dihydroxanthopterin + Formate + Glycolaldehyde (R11037, EC 1.13.11.81). Catalysed by 7,8-dihydroneopterin aldolase/epimerase/oxygenase: folB.
  7,8-Dihydroneopterin <=> 7,8-Dihydromonapterin (R11073, EC 5.1.99.8). Catalysed by 7,8-dihydroneopterin aldolase/epimerase/oxygenase: folB.
  Dihydrofolate <=> Folate. Dihydrofolate + NAD+ <=> Folate + NADH + H+ (R02235, EC 1.5.1.3). Catalysed by dihydrofolate reductase: folA.
  Folate => Tetrahydrofolate. Tetrahydrofolate + 2 NAD+ <=> Folate + 2 NADH + 2 H+ (R00937, EC 1.5.1.3). Catalysed by dihydrofolate reductase: folA.
  Tetrahydrofolate <=> THF-L-glutamate. ATP + Tetrahydrofolate + L-Glutamate <=> ADP + Orthophosphate + THF-L-glutamate (R00942, EC 6.3.2.17). Catalysed by dihydrofolate synthase / folylpolyglutamate synthase: folC.
  Folate => Tetrahydrofolate. Tetrahydrofolate + 2 NADP+ <=> Folate + 2 NADPH + 2 H+ (R00940, EC 1.5.1.3). Catalysed by dihydrofolate reductase: folA.
  Dihydrofolate <=> Folate. Dihydrofolate + NADP+ <=> Folate + NADPH + H+ (R02236, EC 1.5.1.3). Catalysed by dihydrofolate reductase: folA.
  4a-Hydroxytetrahydrobiopterin => Dihydrobiopterin. 4a-Hydroxytetrahydrobiopterin <=> Dihydrobiopterin + H2O (R04734, EC 4.2.1.96). Catalysed by 4a-hydroxytetrahydrobiopterin dehydratase: ROP_59910.
  7,8-Dihydrobiopterin => Tetrahydrobiopterin. Tetrahydrobiopterin + NADP+ <=> 7,8-Dihydrobiopterin + NADPH + H+ (R11765, EC 1.5.1.3). Catalysed by dihydrofolate reductase: folA.
  Chorismate => 4-Amino-4-deoxychorismate. Chorismate + L-Glutamine <=> 4-Amino-4-deoxychorismate + L-Glutamate (R01716, EC 2.6.1.85). Catalysed by para-aminobenzoate synthetase component II: trpG (ROP_35100); para-aminobenzoate synthetase: pabAB (ROP_61630).
  4-Amino-4-deoxychorismate => 4-Aminobenzoate. 4-Amino-4-deoxychorismate <=> 4-Aminobenzoate + Pyruvate (R05553, EC 4.1.3.38). Catalysed by 4-amino-4-deoxychorismate lyase: ROP_49290, ROP_15030.
  THF-polyglutamate <=> THF-polyglutamate. ATP + THF-polyglutamate(n) + L-Glutamate <=> ADP + Orthophosphate + THF-polyglutamate(n+1) (R04241, EC 6.3.2.17). Catalysed by dihydrofolate synthase / folylpolyglutamate synthase: folC.

Modules complete in this genome
  Tetrahydrofolate biosynthesis, GTP => THF (M00126)
